One subsystem of SRR9220076.asm1 (Gibbons-Lab/2021_microbiome_course_data), a genome-scale metabolic model of an organism or community that the file does not name: 50 reactions and 20 genes.
The model file names no subsystems; reactions are grouped by the subsystem or pathway that their identifiers have in BiGG, VMH, KEGG or MetaCyc, so a group may be only a fragment of its pathway.

reaction | equation | compartment | EC | gene rule | PMID
2 methylbutanal dehydrogenase acid forming | 2 methylbutyraldehyde + H2O + Nicotinamide adenine dinucleotide ⇌ 2 methyl butanoic acid + 2 H+ + Nicotinamide adenine dinucleotide - reduced | cytosol | - | - | -
Acetolactate synthase | (S)-2-Acetolactate + Thiamine diphosphate ⇌ Hydroxy ethyl Thiamin diphosphate + Pyruvate | cytosol | 2.2.1.6 | k141_176_5 | -
O3-Acetyl-L-serine acetate-lyase (adding hydrogen sulfide) | O-Acetyl-L-serine + Reduced thioredoxin + Thiosulfate → Acetate + L-Cysteine + Sulfite + Oxidized thioredoxin + H+ | cytosol | - | k141_45_4 | -
Aspartate transaminase | 2-Oxoglutarate + L-Cysteine → L-Glutamate + Mercaptopyruvate | cytosol | - | k141_33_86 | -
Aminopeptidase | Ala L glu L + H2O ⇌ L-Alanine + L-Glutamate | cytosol | - | k141_33_8 | -
L-alanine dehydrogenase | L-Alanine + H2O + Nicotinamide adenine dinucleotide → H+ + Nicotinamide adenine dinucleotide - reduced + Ammonium + Pyruvate | cytosol | 1.4.1.1 | k141_18_1 | -
Aminopeptidase | Ala-Gln + H2O ⇌ L-Alanine + L-Glutamine | cytosol | - | k141_33_8 | -
Aminopeptidase | Ala L asp L + H2O ⇌ L-Alanine + L-Aspartate | cytosol | - | k141_33_8 | -
Aminopeptidase | H2O + H+ + Met L ala L C8H16N2O3S ⇌ L-Alanine + L-Methionine | cytosol | - | k141_33_8 | -
Aminopeptidase | Ala-L-Thr-L + H2O ⇌ L-Alanine + L-Threonine | cytosol | - | k141_33_8 | -
Aminopeptidase | L-alanylglycine + H2O ⇌ L-Alanine + Glycine | cytosol | - | k141_33_8 | -
Aminopeptidase | Ala-Leu + H2O ⇌ L-Alanine + L-Leucine | cytosol | - | k141_33_8 | -
Aminopeptidase | Ala-His + H2O ⇌ L-Alanine + L-Histidine | cytosol | - | k141_33_8 | -
Gly-Leu aminopeptidase | Gly-Leu + H2O ⇌ Glycine + L-Leucine + H+ | cytosol | - | k141_33_8 | -
Aminopeptidase | Gly asn L + H2O ⇌ L-Asparagine + Glycine | cytosol | - | k141_33_8 | -
Aminopeptidase | Gly asp L + H2O ⇌ L-Aspartate + Glycine | cytosol | - | k141_33_8 | -
Aminopeptidase | Gly-Gln + H2O ⇌ L-Glutamine + Glycine | cytosol | - | k141_33_8 | -
Carbamoyl-phosphate synthase (glutamine-hydrolysing) | 2 ATP + L-Glutamine + H2O + Bicarbonate → 2 ADP + Carbamoyl phosphate + L-Glutamate + 2 H+ + Phosphate | cytosol | - | k141_7_106 and k141_7_107 | -
Ornithine carbamoyltransferase | Carbamoyl phosphate + Ornithine ⇌ L-Citrulline + H+ + Phosphate | cytosol | - | k141_167_20 | -
Aminopeptidase | Gly glu L + H2O ⇌ L-Glutamate + Glycine | cytosol | - | k141_33_8 | -
Aminopeptidase | Gly-Met + H2O ⇌ Glycine + L-Methionine | cytosol | - | k141_33_8 | -
Gly-Cys aminopeptidase | Gly-Cys + H2O ⇌ L-Cysteine + Glycine + H+ | cytosol | - | k141_33_8 | -
Gly-Phe aminopeptidase | Gly-Phe + H2O ⇌ Glycine + L-Phenylalanine + H+ | cytosol | - | k141_33_8 | -
Gly-Try aminopeptidase | Gly-Tyr + H2O ⇌ Glycine + L-Tyrosine + H+ | cytosol | - | k141_33_8 | -
Phospho-threonine phosphatase | H2O + L-Threonine O-3-phosphate ⇌ Phosphate + L-Threonine | cytosol | - | - | -
Threonine phosphotransferase | O-Phospho-L-serine + L-Threonine → L-Serine + L-Threonine O-3-phosphate | cytosol | - | k141_26_29 | -
Aminopeptidase | Gly pro L C7H12N2O3 + H2O → Glycine + H+ + L-Proline | cytosol | - | k141_33_8 | -
Proline oxidase (L-proline, NADP) | Nicotinamide adenine dinucleotide phosphate + L-Proline → 1-Pyrroline-5-carboxylate + 2 H+ + Nicotinamide adenine dinucleotide phosphate - reduced | cytosol | 1.5.1.2 | k141_51_10 | -
Aminopeptidase | H2O + Proline-histidine-glutamine tripeptide → L-Glutamate + L-Histidine + L-Proline | cytosol | - | k141_33_8 | -
Aminopeptidase | H2O + Lysine-glutamine-glycine tripeptide → L-Glutamate + Glycine + L-Lysine | cytosol | - | k141_33_8 | -
Aminopeptidase | Glycine-glycine-glutamine tripeptide + H2O → L-Glutamine + 2 Glycine | cytosol | - | k141_33_8 | -
Aminopeptidase | H2O + Serine-glutamine-glycine tripeptide → L-Glutamate + Glycine + L-Serine | cytosol | - | k141_33_8 | -
Aspartate-semialdehyde dehydrogenase | 4-Phospho-L-aspartate + Nicotinamide adenine dinucleotide phosphate - reduced + H+ ⇌ L-Aspartate 4-semialdehyde + Nicotinamide adenine dinucleotide phosphate + Phosphate | cytosol | - | k141_33_57 | -
Cystathionine gamma-lyase | O-Acetyl-L-serine + L-Homocysteine → Acetate + L-Cystathionine + H+ | cytosol | - | k141_135_29 | -
3-dehydroquinate synthase | 2-Dehydro-3-deoxy-D-arabino-heptonate 7-phosphate → 3-Dehydroquinate + Phosphate | cytosol | - | k141_26_39 | -
Homocitrate synthase | Acetyl-CoA + 2-Oxoglutarate + H2O + 2 H+ → Coenzyme A + 2 Hydroxybutane 1 2 4 tricarboxylate C7H7O7 | cytosol | - | k141_7_64 | -
L-Histidinol NAD oxidoreductase | L-Histidinol + Nicotinamide adenine dinucleotide → H+ + L-Histidinal + Nicotinamide adenine dinucleotide - reduced | cytosol | - | k141_141_19 | -
L-Histidinal NAD oxidoreductase | H2O + L-Histidinal + Nicotinamide adenine dinucleotide → 2 H+ + L-Histidine + Nicotinamide adenine dinucleotide - reduced | cytosol | - | k141_141_19 | -
5-methyltetrahydropteroyltriglutamate methyltransferase | S-Adenosyl-L-homocysteine + H+ + 5 Methyltetrahydropteroyltri L glutamate C25H36N8O12 ⇌ S-Adenosyl-L-methionine + Tetrahydropteroyltri L glutamate C24H34N8O12 | cytosol | - | k141_193_16 | -
Phosphoribosyl-ATP pyrophosphatase | H2O + 1-(5-Phosphoribosyl)-ATP → Diphosphate + 1-(5-Phosphoribosyl)-AMP + H+ | cytosol | - | k141_141_25 | -
3-phosphoshikimate 1-carboxyvinyltransferase | Phosphoenolpyruvate + Shikimate 5-phosphate ⇌ 5-O-(1-Carboxyvinyl)-3-phosphoshikimate + Phosphate | cytosol | - | k141_53_19 | -
2 oxobutanoyl coa phosphotransacetylation | 2-Methylbutanoyl-CoA + Phosphate → 2 methylbutanoyl p + Coenzyme A | cytosol | - | k141_33_79 | -
2 methylbutanoyl p acyl kinase | 2 methylbutanoyl p + ADP → 2 methyl butanoic acid + ATP | cytosol | - | k141_33_80 | -
Isovaleryl coa phosphotransacetylation | Isovaleryl-CoA + Phosphate → Coenzyme A + Isovaleryl phosphate | cytosol | - | k141_33_79 | -
Isovaleryl p acyl kinase | ADP + Isovaleryl phosphate → 3 methylbutanoic acid + ATP | cytosol | - | k141_33_80 | -
Isobutyryl phosphotransacetylase | Isobutyryl-CoA + Phosphate → Coenzyme A + Isobutyryl phosphate | cytosol | - | k141_33_79 | -
Isobutyryl p acyl kinase | ADP + Isobutyryl phosphate → 2 methylpropanoic acid + ATP | cytosol | - | k141_33_80 | -
2 methylpropanoic acid transport H symport | 2 methylpropanoic acid [cytosol] + H+ [cytosol] ⇌ 2 methylpropanoic acid [extracellular space] + H+ [extracellular space] | several | - | - | -
PUTA3 | L-Glutamate 5-semialdehyde + H2O + Nicotinamide adenine dinucleotide → L-Glutamate + 2 H+ + Nicotinamide adenine dinucleotide - reduced | cytosol | 1.2.1.88, 1.5.1.12 | k141_51_10 | -
Phosphoserine:homoserine phosphotransferase | L-Homoserine + O-Phospho-L-serine → O-Phospho-L-homoserine + L-Serine | cytosol | - | k141_26_29 | -

Subsystem: Amino Acid Metabolism